. (ModelSEED/MicrobiomeNotebooks): D-Alanine metabolism
Organism: [Clostridium] saccharolyticum WM1
3 reactions and 6 genes.
The model file names no subsystems; reactions are grouped by the subsystem or pathway that their identifiers have in BiGG, VMH, KEGG or MetaCyc, so a group may be only a fragment of its pathway.

1. alanine racemase (rxn00283_c0), EC 5.1.1.1
   L-Alanine <-> D-Alanine  (cytosol)
   Genes: CNGHJF_08125 or CNGHJF_14965 or CNGHJF_13385

2. D-Alanine:2-oxoglutarate aminotransferase (rxn00849_c0), EC 2.6.1.21
   2-Oxoglutarate + D-Alanine <-> Pyruvate + D-Glutamate  (cytosol)
   Genes: CNGHJF_06295

3. D-AlanineD-Alanine ligase (ADP-forming) (rxn00851_c0), EC 6.3.2.4
   ATP + 2 D-Alanine -> ADP + Phosphate + H+ + Ala-Ala  (cytosol)
   Genes: CNGHJF_02765 or CNGHJF_06475

Genes: CNGHJF_06295, CNGHJF_08125, CNGHJF_14965, CNGHJF_13385, CNGHJF_02765, CNGHJF_06475